Folate biosynthesis in Methylacidiphilum fumariolicum SolV
Subsystem of KBase model GCF_000953475.1, a genome-scale metabolic model of Methylacidiphilum fumariolicum SolV. It holds 13 reactions and 9 genes.
The model file names no subsystems; reactions are grouped by the subsystem or pathway that their identifiers have in BiGG, VMH, KEGG or MetaCyc, so a group may be only a fragment of its pathway.

- L-Glutamine + Chorismate <-> L-Glutamate + ADC in the cytosol. chorismate:L-glutamine aminotransferase (EC 2.6.1.85), encoded by (MFUMSOLV_RS09480 and MFUMSOLV_RS09910) or MFUMSOLV_RS09910 or MFUMSOLV_RS02120.
- ATP + L-Glutamate + Dihydropteroate -> ADP + Phosphate + H+ + Dihydrofolate in the cytosol. 7,8-dihydropteroate:L-glutamate ligase (ADP-forming) (EC 6.3.2.12, 6.3.2.17), encoded by MFUMSOLV_RS03525.
- ATP + L-Glutamate + Tetrahydrofolate -> ADP + Phosphate + H+ + THF-L-glutamate in the cytosol. Tetrahydrofolate:L-glutamate gamma-ligase (ADP-forming) (EC 6.3.2.17), encoded by MFUMSOLV_RS03525.
- ADC -> Pyruvate + H+ + ABEE in the cytosol. 4-amino-4-deoxychorismate pyruvate-lyase (EC 4.1.3.38), encoded by MFUMSOLV_RS04725.
- ABEE + 2-Amino-4-hydroxy-6-hydroxymethyl-7-8-dihydropteridinediphosphate -> PPi + H+ + Dihydropteroate in the cytosol. 2-amino-4-hydroxy-6-hydroxymethyl-7,8-dihydropteridine-diphosphate:4-aminobenzoate 2-amino-4-hydroxydihydropteridine-6-methenyltransferase (EC 2.5.1.15), encoded by MFUMSOLV_RS01980 and MFUMSOLV_RS10670.
- ABEE + 6-hydroxymethyl dihydropterin <-> H2O + Dihydropteroate in the cytosol. 2-amino-4-hydroxy-6-hydroxymethyl-7,8-dihydropteridine:4-aminobenzoate 2-amino-4-hydroxydihydropteridine-6-methenyltransferase (EC 2.5.1.15), encoded by MFUMSOLV_RS01980 and MFUMSOLV_RS10670.
- H2O + GTP -> Formamidopyrimidine nucleoside triphosphate in the cytosol. GTP 8,9-hydrolase (EC 3.5.4.16), encoded by MFUMSOLV_RS01125.
- H2O + Formamidopyrimidine nucleoside triphosphate <-> Formate + H+ + 2,5-Diaminopyrimidine nucleoside triphosphate in the cytosol. formamidopyrimidine nucleoside triphosphate amidohydrolase (EC 3.5.4.16), encoded by MFUMSOLV_RS01125.
- 2,5-Diaminopyrimidine nucleoside triphosphate <-> 2,5-Diamino-6-(5'-triphosphoryl-3',4'-trihydroxy-2'-oxopentyl)- amino-4-oxopyrimidine in the cytosol. 2,5-Diaminopyrimidine nucleoside triphosphate mutase (EC 3.5.4.16), encoded by MFUMSOLV_RS01125.
- 2,5-Diamino-6-(5'-triphosphoryl-3',4'-trihydroxy-2'-oxopentyl)- amino-4-oxopyrimidine -> H2O + 7,8-Dihydroneopterin 3'-triphosphate in the cytosol. 2-Amino-4-hydroxy-6-(erythro-1,2,3-trihydroxypropyl) dihydropteridine triphosphate hydrolase (EC 3.5.4.16), encoded by MFUMSOLV_RS01125.
- 3 H2O + 7,8-Dihydroneopterin 3'-triphosphate -> 3 Phosphate + 3 H+ + Dihydroneopterin in the cytosol. 2-Amino-4-hydroxy-6-(erythro-1,2,3-trihydroxypropyl) dihydropteridine triphosphate phosphohydrolase (alkaline optimum) (EC 3.1.3.1), no gene assigned.
- Dihydroneopterin -> Glycolaldehyde + 6-hydroxymethyl dihydropterin in the cytosol. 2-amino-4-hydroxy-6-(D-erythro-1,2,3-trihydroxypropyl)-7,8-dihydropteridine glycolaldehyde-lyase (EC 4.1.2.25), no gene assigned.
- ATP + 6-hydroxymethyl dihydropterin <-> AMP + H+ + 2-Amino-4-hydroxy-6-hydroxymethyl-7-8-dihydropteridinediphosphate in the cytosol. ATP:2-amino-4-hydroxy-6-hydroxymethyl-7,8-dihydropteridine 6'-pyrophosphotransferase (EC 2.7.6.3), encoded by MFUMSOLV_RS03290.